formaldehyde assimilation II (assimilatory RuMP Cycle) in an organism or community that the file does not name
Subsystem of Ectocarpus_Saccharina_orthofinder (natJimenez/eukaryo_methods), a genome-scale metabolic model of an organism or community that the file does not name. It holds 7 reactions and 13 genes.

1. transketolase (1TRANSKETO-RXN)
   D-sedoheptulose 7-phosphate + D-glyceraldehyde 3-phosphate <-> D-ribose 5-phosphate + D-xylulose 5-phosphate  (cytosol)
   Genes: (CBJ48487.1) or (CBN79333.1)

2. ribose-5-phosphate isomerase (RIB5PISOM-RXN)
   D-ribose 5-phosphate <-> D-ribulose 5-phosphate  (cytosol)
   Genes: CBN78515.1

3. ribulose-5-phosphate 3-epimerase (RIBULP3EPIM-RXN)
   D-ribulose 5-phosphate <-> D-xylulose 5-phosphate  (cytosol)
   Genes: (CBN77685.1) or (CBN76687.1)

4. transketolase (2TRANSKETO-RXN)
   D-erythrose 4-phosphate + D-xylulose 5-phosphate <-> β-D-fructofuranose 6-phosphate + D-glyceraldehyde 3-phosphate  (cytosol)
   Genes: (CBJ48487.1) or (CBN79333.1)

5. 6-phosphofructokinase (6PFRUCTPHOS-RXN)
   ATP + β-D-fructofuranose 6-phosphate -> H+ + ADP + β-D-fructose 1,6-bisphosphate  (cytosol)
   Genes: (CBJ30811.1) or (CBJ31829.1)

6. fructose bisphosphate aldolase (F16ALDOLASE-RXN)
   β-D-fructose 1,6-bisphosphate <-> glycerone phosphate + D-glyceraldehyde 3-phosphate  (cytosol)
   Genes: (CBJ33066.1) or (CBJ29230.1) or (CBJ30268.1) or (CBJ48329.1)

7. transaldolase (TRANSALDOL-RXN)
   D-sedoheptulose 7-phosphate + D-glyceraldehyde 3-phosphate <-> β-D-fructofuranose 6-phosphate + D-erythrose 4-phosphate  (cytosol)
   Genes: (CBN79725.1) or (CBJ25518.1)

Genes: CBJ48487.1, CBN79333.1, CBJ30811.1, CBJ31829.1, CBJ33066.1, CBJ29230.1, CBJ30268.1, CBJ48329.1, CBN78515.1, CBN77685.1, CBN76687.1, CBN79725.1, CBJ25518.1